Path2Models BMID000000142598: D-Glutamine and D-glutamate metabolism
Organism: Streptococcus pneumoniae SPN034156
6 reactions and 5 genes.
The model assigns no subsystems; reactions are grouped by the KEGG pathway of their KEGG reaction, so a group may be only a fragment of its pathway. Arrows are two-way because the pipeline did not curate directions.

- H(+) + ADP + phosphate + UDP-N-acetylmuramoyl-L-alanyl-D-glutamate(4-) <=> UDP-N-acetylmuramoyl-L-alaninate(3-) + ATP + D-glutamate in the intracellular. UDP-N-acetylmuramoyl-L-alanine:D-glutamate ligase(ADP-forming) (EC 6.3.2.9), encoded by SPN034156_16800. KEGG R02783.
- L-glutamate <=> D-glutamate in the intracellular. glutamate racemase (EC 5.1.1.3), encoded by SPN034156_07250. KEGG R00260.
- H(+) + UDP-N-acetylmuramoyl-L-alaninate(3-) + ADP + phosphate <=> ATP + L-alanine zwitterion + UDP-N-acetyl-alpha-D-muramate in the intracellular. UDP-N-acetylmuramate:L-alanine ligase (ADP-forming) (EC 6.3.2.8), encoded by SPN034156_04210. KEGG R03193.
- H2O + L-glutamine zwitterion <=> NH4(+) + L-glutamate in the intracellular. L-Glutamine amidohydrolase (EC 1.4.1.13, 1.4.7.1, 3.5.1.2, 3.5.1.38, 4.3.3.6, 6.3.5.4, 6.3.5.5), encoded by SPN034156_15230. KEGG R00256.
- H2O + NADP(+) + L-glutamate <=> H(+) + NH4(+) + 2-oxoglutarate + NADPH in the intracellular. L-Glutamate:NADP+ oxidoreductase (deaminating) (EC 1.4.1.13, 1.4.1.2, 1.4.1.3, 1.4.1.4), encoded by SPN034156_02540. KEGG R00248.
- H2O + NAD(+) + L-glutamate <=> H(+) + NADH(2-) + NH4(+) + 2-oxoglutarate in the intracellular. L-glutamate:NAD+ oxidoreductase (deaminating) (EC 1.4.1.2, 1.4.1.3, 1.4.1.4), encoded by SPN034156_02540. KEGG R00243.

Genes: SPN034156_02540, SPN034156_04210, SPN034156_16800, SPN034156_07250, SPN034156_15230